rFASTCORMICS_Mouse_brain (BaloniLab/iMiceBrain): Transport, nuclear
Organism: Mus musculus
44 reactions and 2 genes.

reaction | equation | compartment | EC | gene rule | PMID
35CGMPtn: 35cGMP nuclear transport | 3,5-Cyclic Guanosine Monophosphate [cytoplasm] <-> 3,5-Cyclic Guanosine Monophosphate [nucleus] | several | - | - | -
ATPtn: ATP diffusion in nucleus | ATP [cytoplasm] <-> ATP [nucleus] | several | - | - | -
BIOCYTtn: Biocytin transport, nuclear | Biocytin [cytoplasm] <-> Biocytin [nucleus] | several | - | - | -
CMPACNAtn: CMP-Sia nuclear export | Cytidine-5'-Monophosphate-N-Acetyl-Beta-Neuraminate [nucleus] -> Cytidine-5'-Monophosphate-N-Acetyl-Beta-Neuraminate [cytoplasm] | several | - | - | -
CTPtn: CTP diffusion in nucleus | Cytidine-5'-Triphosphate [cytoplasm] <-> Cytidine-5'-Triphosphate [nucleus] | several | - | - | -
DATPtn: DATP diffusion in nucleus | Deoxyadenosine Triphosphate [cytoplasm] <-> Deoxyadenosine Triphosphate [nucleus] | several | - | - | -
DCTPtn: DCTP diffusion in nucleus | Deoxycytidine-5'-Triphosphate [cytoplasm] <-> Deoxycytidine-5'-Triphosphate [nucleus] | several | - | - | -
DGTPtn: DGTP diffusion in nucleus | Deoxyguanosine-5'-Triphosphate [cytoplasm] <-> Deoxyguanosine-5'-Triphosphate [nucleus] | several | - | - | -
DIDPtn: DIDP nuclear transport | Deoxyinosine-5'-Diphosphate [cytoplasm] <-> Deoxyinosine-5'-Diphosphate [nucleus] | several | - | - | -
DITPtn: DITP nuclear transport | Deoxyinosine-5'-Triphosphate [cytoplasm] <-> Deoxyinosine-5'-Triphosphate [nucleus] | several | - | - | -
DTTPtn: DTTP diffusion in nucleus | Deoxythymidine-5'-Triphosphate [cytoplasm] <-> Deoxythymidine-5'-Triphosphate [nucleus] | several | - | - | -
DUDPtn: DUDP nuclear transport | Deoxyuridine-5'-Diphosphate [cytoplasm] <-> Deoxyuridine-5'-Diphosphate [nucleus] | several | - | - | -
DUMPtn: DUMP nuclear transport | Deoxyuridine-5'-Monophosphate [cytoplasm] <-> Deoxyuridine-5'-Monophosphate [nucleus] | several | - | - | -
GMPtn: GMP nuclear transport | Guanosine-5'-Monophosphate [cytoplasm] <-> Guanosine-5'-Monophosphate [nucleus] | several | - | - | -
H2O2tn: Hydrogen peroxide nuclear transport | Hydrogen Peroxide [cytoplasm] <-> Hydrogen Peroxide [nucleus] | several | - | - | -
H2Otn: H2O transport  nuclear | H2O [nucleus] <-> H2O [cytoplasm] | several | - | - | -
IDPtn: IDP nuclear transport | Inosine-5'-Diphosphate [cytoplasm] <-> Inosine-5'-Diphosphate [nucleus] | several | - | - | -
ITPtn: ITP nuclear transport | Iinosine-5'-Triphosphate [cytoplasm] <-> Iinosine-5'-Triphosphate [nucleus] | several | - | - | -
LYStn: L-lysine transport, nuclear | L-Lysine [cytoplasm] <-> L-Lysine [nucleus] | several | - | - | -
MI14Ptn: Inositol 1,4-bisphosphate nuclear transport (diffusion) | (1R,2R,3R,4R,5R,6S)-2,3,5,6-Tetrahydroxy-4-(Phosphonatooxy)Cyclohexyl Phosphate [cytoplasm] <-> (1R,2R,3R,4R,5R,6S)-2,3,5,6-Tetrahydroxy-4-(Phosphonatooxy)Cyclohexyl Phosphate [nucleus] | several | - | - | -
MI1P_Dtn: Inositol 1-phosphate nuclear transport (diffusion) | 1D-Myo-Inositol 1-Phosphate [cytoplasm] <-> 1D-Myo-Inositol 1-Phosphate [nucleus] | several | - | - | -
MINOHPtn: Inositol hexakisphosphate nuclear transport  diffusion | Myo-Inositol Hexakisphosphate [cytoplasm] <-> Myo-Inositol Hexakisphosphate [nucleus] | several | - | - | -
NADtn: NAD transport  nuclear through pores | NAD+ [nucleus] <-> NAD+ [cytoplasm] | several | - | - | -
NH4tn: Ammonia nuclear transport | Ammonium [cytoplasm] <-> Ammonium [nucleus] | several | - | - | -
NICRNTtn: NICRNT transport, nuclear trhough pore | Nicotinate D-Ribonucleotide [cytoplasm] <-> Nicotinate D-Ribonucleotide [nucleus] | several | - | - | -
NMNtn: NMN transport, nuclear trhough pore | Nicotinamide Ribotide [cytoplasm] <-> Nicotinamide Ribotide [nucleus] | several | - | - | -
O2Stn: Superoxide anion transport via diffusion (nucleus) | Superoxide [cytoplasm] <-> Superoxide [nucleus] | several | - | - | -
PA_HStn: Phosphatidate transport, nuclear | Phosphatidate [cytoplasm] <-> Phosphatidate [nucleus] | several | - | - | -
PAIL_HStn: Phosphatidylinositol nuclear transport (diffusion) | 1-Phosphatidyl-1D-Myo-Inositol [cytoplasm] <-> 1-Phosphatidyl-1D-Myo-Inositol [nucleus] | several | - | - | -
PPMI12346Ptn: 5-diphosphatidylinositol pentakisphosphate nuclear transport (diffusion) | 5-Diphosphoinositol Pentakisphosphate [cytoplasm] <-> 5-Diphosphoinositol Pentakisphosphate [nucleus] | several | - | - | -
UTPtn: UTP diffusion in nucleus | Uridine-5'-TrIphosphate [cytoplasm] <-> Uridine-5'-TrIphosphate [nucleus] | several | - | - | -
r1459: Transport reaction | Diphosphate [cytoplasm] <-> Diphosphate [nucleus] | several | - | - | -
PCHOL_HStn: Phosphatidylcholine Scramblase | Phosphatidylcholine [cytoplasm] <-> Phosphatidylcholine [nucleus] | several | - | - | -
CHOLPtn: Choline Phosphate Intracellular Transport | Choline Phosphate [cytoplasm] <-> Choline Phosphate [nucleus] | several | - | - | -
SPHGNtn: Sphinganine Intracellular Transport | Sphinganine [cytoplasm] <-> Sphinganine [nucleus] | several | - | - | -
SPHINGStn: Sphingosine Intracellular Transport | Sphingosine [cytoplasm] <-> Sphingosine [nucleus] | several | - | - | -
GD1Atn: Transport of Gd1A | N-Acetylneuraminosyl-D-Galactosyl-N-Acetyl-D-Galactosaminyl-(N-Acetylneuraminosyl)-D-Galactosyl-D-Glucosylceramide Dianion [cytoplasm] -> N-Acetylneuraminosyl-D-Galactosyl-N-Acetyl-D-Galactosaminyl-(N-Acetylneuraminosyl)-D-Galactosyl-D-Glucosylceramide Dianion [nucleus] | several | - | - | -
HMR_0984: HMR 0984 | Arachidonate [cytoplasm] <-> Arachidonate [nucleus] | several | - | - | -
HMR_1095: HMR 1095 | H+ [cytoplasm] <-> H+ [nucleus] | several | - | - | -
HMR_6617: HMR 6617 | Reduced Thioredoxin [cytoplasm] <-> Reduced Thioredoxin [nucleus] | several | - | - | -
HMR_6619: HMR 6619 | Oxidized Thioredoxin [cytoplasm] <-> Oxidized Thioredoxin [nucleus] | several | - | - | -
AMPtn: AMP transport via diffusion  cytosol to nucleus | AMP [nucleus] <-> AMP [cytoplasm] | several | - | - | -
HMR_8476: HMR 8476 | Deoxycytidine [cytoplasm] <-> Deoxycytidine [nucleus] | several | - | Slc29a1 or Slc29a2 | -
HMR_9674: HMR 9674 | Diglyceride [nucleus] -> Diglyceride [cytoplasm] | several | - | - | -

Genes: Slc29a1, Slc29a2